One subsystem of EMBL GEMs Acinetobacter guillouiae NIPH 991, a genome-scale metabolic model of Acinetobacter guillouiae NIPH 991: 9 reactions and 13 genes.
The model file names no subsystems; reactions are grouped by the subsystem or pathway that their identifiers have in BiGG, VMH, KEGG or MetaCyc, so a group may be only a fragment of its pathway.

reaction | equation | compartment | EC | gene rule | PMID
Alanine racemase | L-Alanine <-> D-Alanine | cytosol | 5.1.1.1 | WP_004817577.1 or WP_004822448.1 | -
D-Amino acid dehydrogenase | D-Alanine + FAD + H2O -> FADH2 + Ammonium + Pyruvate | cytosol | 1.4.99.1 | WP_004821846.1 | -
L-alanine transaminase | 2-Oxoglutarate + L-Alanine <-> L-Glutamate + Pyruvate | cytosol | 2.6.1.2 | AS4_RS09385 [WP_004720962_1] | -
Aspartate transaminase | 2-Oxoglutarate + L-Aspartate <-> L-Glutamate + Oxaloacetate | cytosol | 2.6.1.1 | AS4_RS09385 [WP_004720962_1] or WP_004818326.1 or AS4_RS08315 [WP_004820670_1] or WP_004821482.1 or WP_004822962.1 | -
Aspartate semialdehyde dehydrogenase  irreversible | 4-Phospho-L-aspartate + H+ + NADPH -> L-Aspartate 4-semialdehyde + NADP+ + Phosphate | cytosol | 1.2.1.11 | asd [WP_004718072_1] | -
L-asparaginase | L-Asparagine + H2O -> L-Aspartate + Ammonium | cytosol | 3.5.1.38 | WP_004818796.1 | -
L-aspartate oxidase | L-Aspartate + H2O + O2 -> Hydrogen peroxide + Ammonium + Oxaloacetate | cytosol | 1.4.3.2 | WP_004823134.1 | -
L-aspartase | L-Aspartate -> Fumarate + Ammonium | cytosol | 4.3.1.1 | WP_004821855.1 or WP_004821911.1 | -
L-asparaginase | L-Asparagine + H2O -> L-Aspartate + Ammonium | periplasm | 3.5.1.38 | WP_004818796.1 | -

Genes: WP_004817577.1, WP_004822448.1, AS4_RS09385, asd, WP_004818796.1, WP_004823134.1, WP_004821855.1, WP_004821911.1, WP_004818326.1, AS4_RS08315, WP_004821482.1, WP_004822962.1, WP_004821846.1

Subsystem: Alanine and Aspartate Metabolism